Pathway: DNA replication - Flavobacteriaceae bacterium UJ101
KEGG pathway fbu03030
Organism: Flavobacteriaceae bacterium UJ101 (Prokaryotes > Bacteria > Bacteroidota > unclassified Flavobacteriaceae)
Genes are placed on KEGG's reference pathway by orthology. The organism may not use every step.
Class: Genetic Information Processing > Replication and repair

## Genes
* UJ101_02719: DNA-directed DNA polymerase [K02342; EC 2.7.7.7]
* DPO3A1|dnaE (UJ101_00555): DNA-directed DNA polymerase [K02337; EC 2.7.7.7]
* DPO3G|dnaX (UJ101_01897): DNA-directed DNA polymerase [K02343; EC 2.7.7.7]
* DPO3D2|holB (UJ101_01282): DNA-directed DNA polymerase [K02341; EC 2.7.7.7]
* DPO3D1|holA (UJ101_00210): DNA-directed DNA polymerase [K02340; EC 2.7.7.7]
* DPO3B|dnaN (UJ101_00734): DNA-directed DNA polymerase [K02338; EC 2.7.7.7]
* dnaB (UJ101_02563): DNA helicase [K02314; EC 5.6.2.3]
* dnaG (UJ101_01521): DNA primase [K02316; EC 2.7.7.101]
* UJ101_01183: single-stranded DNA-binding protein [K03111]
* rnhA|RNASEH1 (UJ101_00775): ribonuclease H [K03469; EC 3.1.26.4]
* rnhB (UJ101_01995): ribonuclease H [K03470; EC 3.1.26.4]
* DPO1|polA (UJ101_00620): DNA-directed DNA polymerase [K02335; EC 2.7.7.7]
* ligA|ligB (UJ101_02426): DNA ligase (NAD(+)) [K01972; EC 6.5.1.2]
